588.252 (emmamglass/ProbioticsAndWomensHealth): Valine, leucine and isoleucine biosynthesis
Organism: Providencia stuartii
17 reactions and 19 genes.
The model file names no subsystems; reactions are grouped by the subsystem or pathway that their identifiers have in BiGG, VMH, KEGG or MetaCyc, so a group may be only a fragment of its pathway.
The model names genes by KEGG entries, such as pvc:G3341_02480. These are probably homologs, not this organism's own genes.

1. (S)-2-acetolactate pyruvate-lyase (carboxylating), EC 2.2.1.6, 4.1.3.18
   2 Pyruvate + H+ => CO2 + (2S)-2-hydroxy-2-methyl-3-oxobutanoate  (cytosol)
   Genes: pvc:G3341_02480 or rub:GBA63_11955 or pvc:G3341_18420 or psi:S70_07865 or phei:NCTC12003_01235 or pvc:G3341_05930 or pvc:G3341_18425 or pvc:G3341_12290

2. (R)-2,3-Dihydroxy-3-methylbutanoate:NADP+ oxidoreductase (isomerizing), EC 1.1.1.86
   NADPH + H+ + (2S)-2-hydroxy-2-methyl-3-oxobutanoate <=> NADP + (2R)-2,3-dihydroxy-3-methylbutanoate  (cytosol)
   Genes: pvc:G3341_18395

3. (R)-2,3-Dihydroxy-3-methylbutanoate hydro-lyase, EC 4.2.1.9
   (2R)-2,3-dihydroxy-3-methylbutanoate => H2O + 3-Methyl-2-oxobutanoate  (cytosol)
   Genes: pvc:G3341_18410

4. Valine--Pyruvate Aminotransferase, EC 2.6.1.66
   L-Valine + Pyruvate <=> 3-Methyl-2-oxobutanoate + L-Alanine  (cytosol)
   Genes: pvc:G3341_01340 or lhk:LHK_02491 or pvc:G3341_08095

5. 2-Isopropylmalate Synthase, EC 2.3.3.13, 4.1.3.12
   H2O + Acetyl-CoA + 3-Methyl-2-oxobutanoate => 2-Isopropylmalate + CoA + H+  (cytosol)
   Genes: csci:HDCHBGLK_03218 or rto:RTO_21930 or pvc:G3341_05910

6. Isopropylmalate Isomerase, EC 4.2.1.33
   2-Isopropylmalate <=> 2-Isopropylmaleate + H2O  (cytosol)
   Genes: pvc:G3341_05900 or pvc:G3341_05895

7. Isopropylmalate Isomerase, EC 4.2.1.33
   3-Isopropylmalate <=> H2O + 2-Isopropylmaleate  (cytosol)
   Genes: pvc:G3341_05900 or pvc:G3341_05895

8. (S)-2-Acetolactate methylmutase, EC 1.1.1.86, 5.4.99.3
   (2S)-2-hydroxy-2-methyl-3-oxobutanoate <=> 2-Oxo-3-hydroxyisovalerate  (cytosol)
   Genes: pvc:G3341_18395

9. (R)-2,3-Dihydroxy-3-methylbutanoate:NADP+ oxidoreductase, EC 1.1.1.86
   NADP + 2,3-Dihydroxy-isovalerate <=> NADPH + H+ + 2-Oxo-3-hydroxyisovalerate  (cytosol)
   Genes: pvc:G3341_18395

10. (R)-2-Methylmalate Hydro-Lyase, EC 4.2.1.35
   D-Citramalate <=> H2O + Citraconate  (cytosol)
   Genes: pvc:G3341_05900 or pvc:G3341_05895

11. 2-methylmaleate hydratase
   Citraconate + H2O <=> D-erythro-3-Methylmalate  (cytosol)
   Genes: pvc:G3341_05900 or pvc:G3341_05895

12. (2R,3S)-3-methylmalate:NAD+ oxidoreductase, EC 1.1.1.85
   NAD + D-erythro-3-Methylmalate => NADH + CO2 + 2-Oxobutyrate  (cytosol)
   Genes: pvc:G3341_05905

13. Acetolactate Synthase, EC 2.2.1.6
   Pyruvate + H+ + 2-Oxobutyrate <=> CO2 + 2-Aceto-2-hydroxybutanoate  (cytosol)
   Genes: pvc:G3341_02480 or rub:GBA63_11955 or pvc:G3341_18420 or psi:S70_07865 or phei:NCTC12003_01235 or pvc:G3341_05930 or pvc:G3341_18425 or pvc:G3341_12290

14. (S)-2-Aceto-2-hydroxybutanoate:NADP+ oxidoreductase (isomerizing), EC 1.1.1.86, 5.4.99.3
   2-Aceto-2-hydroxybutanoate <=> (R)-3-Hydroxy-3-methyl-2-oxopentanoate  (cytosol)
   Genes: pvc:G3341_18395

15. (R)-2,3-Dihydroxy-3-methylpentanoate:NADP+ oxidoreductase, EC 1.1.1.86
   NADP + 2,3-Dihydroxy-3-methylvalerate <=> NADPH + H+ + (R)-3-Hydroxy-3-methyl-2-oxopentanoate  (cytosol)
   Genes: pvc:G3341_18395

16. Dihydroxy-Acid Dehydratase, EC 4.2.1.9
   2,3-Dihydroxy-3-methylvalerate => H2O + 3MOP  (cytosol)
   Genes: pvc:G3341_18410

17. (2R,3S)-3-isopropylmalate:NAD+ oxidoreductase, EC 1.1.1.85
   NAD + 3-Isopropylmalate <=> 2-isopropyl-3-oxosuccinate + NADH + H+  (cytosol)
   Genes: pvc:G3341_05905

Genes: pvc:G3341_02480, rub:GBA63_11955, pvc:G3341_18420, psi:S70_07865, phei:NCTC12003_01235, pvc:G3341_05930, pvc:G3341_18425, pvc:G3341_12290, pvc:G3341_01340, lhk:LHK_02491, pvc:G3341_08095, csci:HDCHBGLK_03218, rto:RTO_21930, pvc:G3341_05910, pvc:G3341_05900, pvc:G3341_05895, pvc:G3341_18410, pvc:G3341_05905, pvc:G3341_18395